BiGGr 562_19823: Nucleotide Salvage Pathway
Organism: Escherichia coli (genome 562.19823)
128 reactions and 81 genes.
The model file names no subsystems; reactions are grouped by the subsystem or pathway that their identifiers have in BiGG, VMH, KEGG or MetaCyc, so a group may be only a fragment of its pathway.

1. Ap5A hydrolase, EC 3.6.1.61
   P(1),P(5)-bis(5'-adenosyl) pentaphosphate(5-) + H2O => ADP(3-) + ATP(4-) + 2 hydron  (cytosol)
   Genes: NOBPDFOK_04551

2. nucleoside-diphosphate kinase (ATP:dGDP), EC 2.7.4.6
   ATP(4-) + dGDP(3-) <=> ADP(3-) + dGTP(4-)  (cytosol)
   Genes: NOBPDFOK_04073 or NOBPDFOK_01901

3. nucleoside-diphosphate kinase (ATP:dUDP), EC 2.7.4.6
   ATP(4-) + dUDP(3-) <=> ADP(3-) + dUTP(4-)  (cytosol)
   Genes: NOBPDFOK_04073 or NOBPDFOK_01901

4. nucleoside-diphosphate kinase (ATP:dADP), EC 2.7.4.6
   ATP(4-) + dADP(3-) <=> ADP(3-) + dATP(4-)  (cytosol)
   Genes: NOBPDFOK_04073 or NOBPDFOK_01901

5. adentylate kinase (ITP)
   adenosine 5'-monophosphate(2-) + ITP(4-) <=> ADP(3-) + IDP(3-)  (cytosol)
   Genes: NOBPDFOK_04073

6. UMP kinase, EC 2.7.4.14, 2.7.4.22, 2.7.4.4
   ATP(4-) + uridine 5'-monophosphate(2-) <=> ADP(3-) + UDP(3-)  (cytosol)
   Genes: NOBPDFOK_03662 or NOBPDFOK_04436

7. nucleoside-diphosphate kinase (ATP:dCDP), EC 2.7.4.6
   ATP(4-) + dCDP(3-) <=> ADP(3-) + dCTP(4-)  (cytosol)
   Genes: NOBPDFOK_04073 or NOBPDFOK_01901

8. adenylate kinase, EC 2.7.4.3
   adenosine 5'-monophosphate(2-) + ATP(4-) <=> 2 ADP(3-)  (cytosol)
   Genes: NOBPDFOK_04073

9. nucleoside-diphosphate kinase (ATP:UDP), EC 2.7.4.6
   ATP(4-) + UDP(3-) <=> ADP(3-) + UTP(4-)  (cytosol)
   Genes: NOBPDFOK_04073 or NOBPDFOK_01901

10. nucleoside-diphosphate kinase (ATP:CDP), EC 2.7.4.6
   ATP(4-) + CDP(3-) <=> ADP(3-) + CTP(4-)  (cytosol)
   Genes: NOBPDFOK_01901 or NOBPDFOK_04073

11. nucleoside-diphosphate kinase (ATP:dTDP), EC 2.7.4.6
   ATP(4-) + dTDP(3-) <=> ADP(3-) + dTTP(4-)  (cytosol)
   Genes: NOBPDFOK_04073 or NOBPDFOK_01901

12. deoxyguanylate kinase (dGMP:ATP), EC 2.7.4.12, 2.7.4.13, 2.7.4.8
   ATP(4-) + 2'-deoxyguanosine 5'-monophosphate(2-) <=> ADP(3-) + dGDP(3-)  (cytosol)
   Genes: NOBPDFOK_00765

13. dTMP kinase, EC 2.7.4.12, 2.7.4.13, 2.7.4.9
   ATP(4-) + dTMP(2-) <=> ADP(3-) + dTDP(3-)  (cytosol)
   Genes: NOBPDFOK_03476

14. nucleoside-diphosphate kinase (ATP:GDP), EC 2.7.4.6
   ATP(4-) + GDP(3-) <=> ADP(3-) + GTP(4-)  (cytosol)
   Genes: NOBPDFOK_04073 or NOBPDFOK_01901

15. adentylate kinase (GTP), EC 2.7.4.10, 2.7.4.4
   adenosine 5'-monophosphate(2-) + GTP(4-) <=> ADP(3-) + GDP(3-)  (cytosol)
   Genes: NOBPDFOK_04073

16. cytidylate kinase (CMP), EC 2.7.4.14, 2.7.4.25
   ATP(4-) + cytidine 5'-monophosphate(2-) <=> ADP(3-) + CDP(3-)  (cytosol)
   Genes: NOBPDFOK_03662

17. cytidylate kinase (dCMP), EC 2.7.4.13, 2.7.4.14, 2.7.4.25
   ATP(4-) + 2'-deoxycytosine 5'-monophosphate(2-) <=> ADP(3-) + dCDP(3-)  (cytosol)
   Genes: NOBPDFOK_03662

18. guanylate kinase (GMP:ATP), EC 2.7.4.8
   ATP(4-) + guanosine 5'-monophosphate(2-) <=> ADP(3-) + GDP(3-)  (cytosol)
   Genes: NOBPDFOK_00765

19. deoxyadenylate kinase, EC 2.7.4.11, 2.7.4.13, 2.7.4.3
   ATP(4-) + 2'-deoxyadenosine 5'-monophosphate(2-) <=> ADP(3-) + dADP(3-)  (cytosol)
   Genes: NOBPDFOK_04073

20. nucleoside-diphosphatase (GDP), EC 3.6.1.42, 3.6.1.5, 3.6.1.6
   GDP(3-) + H2O => guanosine 5'-monophosphate(2-) + hydron + phosphate  (cytosol)
   Genes: NOBPDFOK_03440 or NOBPDFOK_00797

21. 5'-nucleotidase (GMP), EC 3.1.3.5
   guanosine 5'-monophosphate(2-) + H2O => guanosine + phosphate  (cytosol)
   Genes: NOBPDFOK_01701 or NOBPDFOK_01030 or NOBPDFOK_03899

22. purine-nucleoside phosphorylase (Guanosine), EC 2.4.2.1, 2.4.2.15
   guanosine + phosphate <=> guanine + alpha-D-ribose 1-phosphate(2-)  (cytosol)
   Genes: NOBPDFOK_02012 or NOBPDFOK_04617

23. guanine phosphoribosyltransferase, EC 2.4.2.22, 2.4.2.7, 2.4.2.8
   guanine + 5-O-phosphonato-alpha-D-ribofuranosyl diphosphate(5-) => guanosine 5'-monophosphate(2-) + diphosphate(3-)  (cytosol)
   Genes: NOBPDFOK_04480 or NOBPDFOK_04315

24. nicotinate-nucleotide adenylyltransferase, EC 2.7.7.1, 2.7.7.18
   ATP(4-) + hydron + nicotinate D-ribonucleotide(2-) <=> deamido-NAD(2-) + diphosphate(3-)  (cytosol)
   Genes: NOBPDFOK_03931

25. purine-nucleoside phosphorylase (Deoxyguanosine), EC 2.4.2.1, 2.4.2.4
   2'-deoxyguanosine + phosphate <=> 2-deoxy-alpha-D-ribose 1-phosphate(2-) + guanine  (cytosol)
   Genes: NOBPDFOK_02012 or NOBPDFOK_04617

26. thymidine phosphorylase, EC 2.4.2.2, 2.4.2.4
   phosphate + thymidine <=> 2-deoxy-alpha-D-ribose 1-phosphate(2-) + thymine  (cytosol)
   Genes: NOBPDFOK_04619

27. purine-nucleoside phosphorylase (Deoxyinosine), EC 2.4.2.1, 2.4.2.4
   2'-deoxyinosine + phosphate <=> 2-deoxy-alpha-D-ribose 1-phosphate(2-) + hypoxanthine  (cytosol)
   Genes: NOBPDFOK_04617 or NOBPDFOK_02012

28. hypoxanthine phosphoribosyltransferase (Hypoxanthine), EC 2.4.2.8
   hypoxanthine + 5-O-phosphonato-alpha-D-ribofuranosyl diphosphate(5-) => IMP(2-) + diphosphate(3-)  (cytosol)
   Genes: NOBPDFOK_04315 or NOBPDFOK_04480

29. 5'-nucleotidase (IMP), EC 3.1.3.5, 3.1.3.99
   H2O + IMP(2-) => inosine + phosphate  (cytosol)
   Genes: NOBPDFOK_01701 or NOBPDFOK_01030

30. purine-nucleoside phosphorylase (Inosine), EC 2.4.2.1, 2.4.2.15
   inosine + phosphate <=> hypoxanthine + alpha-D-ribose 1-phosphate(2-)  (cytosol)
   Genes: NOBPDFOK_02012 or NOBPDFOK_04617

31. hypoxanthine dehydrogenase, EC 1.17.1.4
   H2O + hypoxanthine + NAD(1-) => hydron + NADH(2-) + 7H-xanthine  (cytosol)
   Genes: NOBPDFOK_01549 and NOBPDFOK_01548 and NOBPDFOK_01547

32. Adenosine deaminase, EC 3.5.4.4
   adenosine + H2O + hydron => inosine + ammonium  (cytosol)
   Genes: NOBPDFOK_02934

33. insosine kinase, EC 2.7.1.73
   ATP(4-) + inosine => ADP(3-) + hydron + IMP(2-)  (cytosol)
   Genes: NOBPDFOK_04070

34. Deoxyadenosine deaminase, EC 3.5.4.4
   2'-deoxyadenosine + H2O + hydron => 2'-deoxyinosine + ammonium  (cytosol)
   Genes: NOBPDFOK_02934

35. adenine deaminase, EC 3.5.4.2
   adenine + H2O + hydron => hypoxanthine + ammonium  (cytosol)
   Genes: NOBPDFOK_00724

36. cytidine deaminase, EC 3.5.4.5
   cytidine + H2O + hydron => ammonium + uridine  (cytosol)
   Genes: NOBPDFOK_02314

37. pyrimidine-nucleoside phosphorylase (uracil), EC 2.4.2.2, 2.4.2.3
   phosphate + uridine <=> alpha-D-ribose 1-phosphate(2-) + uracil  (cytosol)
   Genes: NOBPDFOK_00554

38. purine-nucleoside phosphorylase (Adenosine), EC 2.4.2.1
   adenosine + phosphate <=> adenine + alpha-D-ribose 1-phosphate(2-)  (cytosol)
   Genes: NOBPDFOK_04617

39. adenine phosphoribosyltransferase, EC 2.4.2.7, 2.4.2.8
   adenine + 5-O-phosphonato-alpha-D-ribofuranosyl diphosphate(5-) => adenosine 5'-monophosphate(2-) + diphosphate(3-)  (cytosol)
   Genes: NOBPDFOK_04078

40. 5'-nucleotidase (AMP), EC 3.1.3.5
   adenosine 5'-monophosphate(2-) + H2O => adenosine + phosphate  (cytosol)
   Genes: NOBPDFOK_01701 or NOBPDFOK_01030 or NOBPDFOK_03899

41. adenosine kinase, EC 2.7.1.20, 2.7.1.74
   adenosine + ATP(4-) => ADP(3-) + adenosine 5'-monophosphate(2-) + hydron  (cytosol)
   Genes: NOBPDFOK_04073

42. AMP nucleosidase, EC 3.2.2.4
   adenosine 5'-monophosphate(2-) + H2O => adenine + D-ribofuranose 5-phosphate(2-)  (cytosol)
   Genes: NOBPDFOK_02475

43. deoxycytidine deaminase, EC 3.5.4.5
   2'-deoxycytidine + H2O + hydron => 2'-deoxyuridine + ammonium  (cytosol)
   Genes: NOBPDFOK_02314

44. deoxyuridine kinase (ATP:Deoxyuridine), EC 2.7.1.145, 2.7.1.21
   ATP(4-) + 2'-deoxyuridine => ADP(3-) + dUMP(2-) + hydron  (cytosol)
   Genes: NOBPDFOK_03324

45. thymidylate synthase, EC 2.1.1.45
   dUMP(2-) + (6R)-5,10-methylenetetrahydrofolate(2-) => dihydrofolate(2-) + dTMP(2-)  (cytosol)
   Genes: NOBPDFOK_01617

46. 5'-nucleotidase (dTMP), EC 3.1.3.35, 3.1.3.5, 3.1.3.89
   dTMP(2-) + H2O => phosphate + thymidine  (cytosol)
   Genes: NOBPDFOK_01701 or NOBPDFOK_04628 or NOBPDFOK_02172

47. thymidine kinase (ATP:thymidine), EC 2.7.1.145, 2.7.1.21
   ATP(4-) + thymidine => ADP(3-) + dTMP(2-) + hydron  (cytosol)
   Genes: NOBPDFOK_03324

48. dCTP deaminase, EC 3.5.4.13
   dCTP(4-) + H2O + hydron => dUTP(4-) + ammonium  (cytosol)
   Genes: NOBPDFOK_02386

49. dUTP diphosphatase, EC 3.6.1.-, 3.6.1.23, 3.6.1.9
   dUTP(4-) + H2O => dUMP(2-) + hydron + diphosphate(3-)  (cytosol)
   Genes: NOBPDFOK_00774 or NOBPDFOK_02211

50. 5'-nucleotidase (dUMP), EC 3.1.3.5, 3.1.3.89
   dUMP(2-) + H2O => 2'-deoxyuridine + phosphate  (cytosol)
   Genes: NOBPDFOK_01701 or NOBPDFOK_04628 or NOBPDFOK_02172

51. Cytosine deaminase, EC 3.5.4.1
   cytosine + H2O + hydron => ammonium + uracil  (cytosol)
   Genes: NOBPDFOK_04207

52. uracil phosphoribosyltransferase, EC 2.4.2.9
   5-O-phosphonato-alpha-D-ribofuranosyl diphosphate(5-) + uracil => diphosphate(3-) + uridine 5'-monophosphate(2-)  (cytosol)
   Genes: NOBPDFOK_01922

53. 5'-nucleotidase (UMP), EC 3.1.3.5
   H2O + uridine 5'-monophosphate(2-) => phosphate + uridine  (cytosol)
   Genes: NOBPDFOK_01701 or NOBPDFOK_04628 or NOBPDFOK_03899

54. uridine kinase (GTP:Uridine), EC 2.7.1.48
   GTP(4-) + uridine => GDP(3-) + hydron + uridine 5'-monophosphate(2-)  (cytosol)
   Genes: NOBPDFOK_02385

55. Pyruvate Kinase (Anaerobic, GTP forming), EC 2.7.1.40
   GDP(3-) + hydron + phosphonatoenolpyruvate => GTP(4-) + pyruvate  (cytosol)
   Genes: NOBPDFOK_02678

56. Nucleoside triphosphate tripolyhydrolase
   GTP(4-) + H2O => guanosine + triphosphate(4-)  (cytosol)
   Genes: NOBPDFOK_04445

57. guanosine kinase, EC 2.7.1.73
   ATP(4-) + guanosine => ADP(3-) + guanosine 5'-monophosphate(2-) + hydron  (cytosol)
   Genes: NOBPDFOK_04070

58. dihydrouracil dehydrogenase (NAD), EC 1.3.1.1
   5,6-dihydrouracil + NAD(1-) <=> hydron + NADH(2-) + uracil  (cytosol)
   Genes: NOBPDFOK_02310 and NOBPDFOK_02311

59. 3-aminoacrylate hydrolase, EC 3.5.1.-
   (Z)-3-aminoacrylate + H2O + hydron => 3-oxopropanoate + ammonium  (cytosol)
   Genes: NOBPDFOK_03561

60. malonic semialdehyde reductase, EC 1.1.1.-, 1.1.1.298
   hydron + 3-oxopropanoate + NADPH(4-) => 3-hydroxypropionate + NADP(3-)  (cytosol)
   Genes: NOBPDFOK_03562 or NOBPDFOK_03025

61. Pyruvate Kinase (Anaerobic, CTP forming), EC 2.7.1.40
   CDP(3-) + hydron + phosphonatoenolpyruvate => CTP(4-) + pyruvate  (cytosol)
   Genes: NOBPDFOK_02678

62. Nucleoside triphosphate pyrophosphorylase (ctp), EC 3.6.1.65, 3.6.1.8, 3.6.1.9
   CTP(4-) + H2O => cytidine 5'-monophosphate(2-) + hydron + diphosphate(3-)  (cytosol)
   Genes: NOBPDFOK_02768 or NOBPDFOK_01663

63. 5'-nucleotidase (CMP), EC 3.1.3.5, 3.1.3.91
   cytidine 5'-monophosphate(2-) + H2O => cytidine + phosphate  (cytosol)
   Genes: NOBPDFOK_01701 or NOBPDFOK_03899

64. cytidine kinase (ATP), EC 2.7.1.213, 2.7.1.48
   ATP(4-) + cytidine => ADP(3-) + cytidine 5'-monophosphate(2-) + hydron  (cytosol)
   Genes: NOBPDFOK_02385

65. CMP nucleosidase, EC 3.2.2.10
   cytidine 5'-monophosphate(2-) + H2O => cytosine + D-ribofuranose 5-phosphate(2-)  (cytosol)

66. Ap4A synthetase, EC 2.7.7
   2 ATP(4-) + hydron => P(1),P(4)-bis(5'-adenosyl) tetraphosphate(4-) + diphosphate(3-)  (cytosol)
   Genes: NOBPDFOK_04965

67. Ap4A hydrolase, EC 3.6.1.41
   P(1),P(4)-bis(5'-adenosyl) tetraphosphate(4-) + H2O => 2 ADP(3-) + 2 hydron  (cytosol)
   Genes: NOBPDFOK_04551

68. Pyruvate Kinase (Anaerobic, UTP forming), EC 2.7.1.40
   hydron + phosphonatoenolpyruvate + UDP(3-) => pyruvate + UTP(4-)  (cytosol)
   Genes: NOBPDFOK_02678

69. Nucleoside triphosphate pyrophosphorylase (utp), EC 3.6.1.8, 3.6.1.9
   H2O + UTP(4-) => hydron + diphosphate(3-) + uridine 5'-monophosphate(2-)  (cytosol)
   Genes: NOBPDFOK_01663 or NOBPDFOK_01162

70. Pyruvate Kinase (Anaerobic, dTTP forming)
   dTDP(3-) + hydron + phosphonatoenolpyruvate => dTTP(4-) + pyruvate  (cytosol)
   Genes: NOBPDFOK_02678

71. Nucleoside triphosphate pyrophosphorylase (dttp), EC 3.6.1.19, 3.6.1.9
   dTTP(4-) + H2O => dTMP(2-) + hydron + diphosphate(3-)  (cytosol)
   Genes: NOBPDFOK_01663 or NOBPDFOK_02211 or NOBPDFOK_01162

72. pyrimidine oxygenase
   hydron + NADH(2-) + dioxygen + uracil => NAD(1-) + ureidoperacrylic acid  (cytosol)
   Genes: NOBPDFOK_03563 and NOBPDFOK_03558

73. xanthine dehydrogenase, EC 1.17.1.4
   H2O + NAD(1-) + 7H-xanthine => hydron + NADH(2-) + 7H-purine-2,6,8-triol  (cytosol)
   Genes: NOBPDFOK_01549 and NOBPDFOK_01548 and NOBPDFOK_01547

74. dATP amine hydrolysis (spontaneous)
   dATP(4-) + H2O + hydron => dITP(4-) + ammonium  (cytosol)
   Genes: GAP

75. Nucleoside triphosphate pyrophosphorylase (ditp), EC 3.6.1.-, 3.6.1.66
   dITP(4-) + H2O => 2'-deoxyinosine 5'-phosphate(2-) + hydron + diphosphate(3-)  (cytosol)
   Genes: NOBPDFOK_01451

76. 5'-nucleotidase (dIMP)
   2'-deoxyinosine 5'-phosphate(2-) + H2O => 2'-deoxyinosine + phosphate  (cytosol)
   Genes: NOBPDFOK_01701 or NOBPDFOK_02172 or NOBPDFOK_01030

77. ATP amine hydrolysis (spontaneous), EC 3.5.4.17, 3.5.4.18
   ATP(4-) + H2O + hydron => ITP(4-) + ammonium  (cytosol)
   Genes: GAP

78. nucleoside-triphosphatase (ITP), EC 3.6.1, 3.6.1.5
   H2O + ITP(4-) => hydron + IDP(3-) + phosphate  (cytosol)
   Genes: NOBPDFOK_04849 or NOBPDFOK_04607

79. GTP amine hydrolysis (spontaneous)
   GTP(4-) + H2O + hydron => ammonium + XTP(4-)  (cytosol)
   Genes: GAP

80. nucleoside-triphosphatase (XTP), EC 3.6.1
   H2O + XTP(4-) => hydron + phosphate + XDP(3-)  (cytosol)
   Genes: NOBPDFOK_04607

81. carbamate deaminase, EC 3.5.1.110, 4.2.1.104
   carbamate + 2 hydron => CO2 + ammonium  (cytosol)
   Genes: GAP

82. nucleoside-triphosphatase (dITP)
   dITP(4-) + H2O => 2'-deoxyinosine 5'-diphosphate(3-) + hydron + phosphate  (cytosol)
   Genes: NOBPDFOK_04607

83. peroxyaminoacrylate reductase
   NADH(2-) + (Z)-3-aminoperacrylic acid => (Z)-3-aminoacrylate + H2O + NAD(1-)  (cytosol)
   Genes: NOBPDFOK_03560

84. peroxyureidoacrylate hydrolase, EC 3.5.1.110
   H2O + ureidoperacrylic acid => carbamate + hydron + (Z)-3-aminoperacrylic acid  (cytosol)
   Genes: NOBPDFOK_03559

85. nucleoside-triphosphatase (CTP), EC 3.6.1.15, 3.6.1.5
   CTP(4-) + H2O => CDP(3-) + hydron + phosphate  (cytosol)
   Genes: NOBPDFOK_04849

86. nucleoside-diphosphatase (CDP), EC 3.6.1.5, 3.6.1.6
   CDP(3-) + H2O => cytidine 5'-monophosphate(2-) + hydron + phosphate  (cytosol)
   Genes: NOBPDFOK_00797

87. nucleoside-triphosphatase (GTP), EC 3.6.1.15, 3.6.1.5, 3.6.5.1
   GTP(4-) + H2O => GDP(3-) + hydron + phosphate  (cytosol)
   Genes: NOBPDFOK_04849 or NOBPDFOK_04662 or NOBPDFOK_01723 or NOBPDFOK_01498 or NOBPDFOK_02283 or NOBPDFOK_00823 or NOBPDFOK_04837

88. diguanylate cyclase
   2 GTP(4-) => c-di-GMP(2-) + 2 diphosphate(3-)  (cytosol)
   Genes: NOBPDFOK_03216 or NOBPDFOK_02742 or NOBPDFOK_03029 or NOBPDFOK_03545 or NOBPDFOK_03086

89. purine-nucleoside phosphorylase (Xanthosine), EC 2.4.2.-, 2.4.2.1
   phosphate + xanthosine <=> alpha-D-ribose 1-phosphate(2-) + 7H-xanthine  (cytosol)
   Genes: NOBPDFOK_02012

90. xanthine phosphoribosyltransferase, EC 2.4.2.22, 2.4.2.8
   5-O-phosphonato-alpha-D-ribofuranosyl diphosphate(5-) + 7H-xanthine => diphosphate(3-) + 5'-xanthylate(2-)  (cytosol)
   Genes: NOBPDFOK_04315

91. 5'-nucleotidase (XMP), EC 3.1.3.5
   H2O + 5'-xanthylate(2-) => phosphate + xanthosine  (cytosol)
   Genes: NOBPDFOK_01701

92. Xanthosine hydrolase, EC 3.2.2.1
   H2O + xanthosine => D-ribofuranose + 7H-xanthine  (cytosol)
   Genes: NOBPDFOK_04571

93. Inosine hydrolase, EC 3.2.2.1, 3.2.2.2, 3.2.2.8
   H2O + inosine => hypoxanthine + D-ribofuranose  (cytosol)
   Genes: NOBPDFOK_04571

94. Nucleoside triphosphate pyrophosphorylase (dctp), EC 3.6.1.12, 3.6.1.65, 3.6.1.9
   dCTP(4-) + H2O => 2'-deoxycytosine 5'-monophosphate(2-) + hydron + diphosphate(3-)  (cytosol)
   Genes: NOBPDFOK_02211 or NOBPDFOK_01663 or NOBPDFOK_02768

95. 5'-nucleotidase (dCMP), EC 3.1.3.5, 3.1.3.89
   2'-deoxycytosine 5'-monophosphate(2-) + H2O => 2'-deoxycytidine + phosphate  (cytosol)
   Genes: NOBPDFOK_01701 or NOBPDFOK_02172

96. nucleoside-diphosphatase (UDP), EC 3.1.3.2, 3.6.1.5, 3.6.1.6
   H2O + UDP(3-) => hydron + phosphate + uridine 5'-monophosphate(2-)  (cytosol)
   Genes: NOBPDFOK_00797

97. Nucleoside triphosphate pyrophosphorylase (datp), EC 3.6.1.19, 3.6.1.9
   dATP(4-) + H2O => 2'-deoxyadenosine 5'-monophosphate(2-) + hydron + diphosphate(3-)  (cytosol)
   Genes: NOBPDFOK_02667 or NOBPDFOK_01663

98. 5'-nucleotidase (dAMP), EC 3.1.3.5, 3.1.3.89
   2'-deoxyadenosine 5'-monophosphate(2-) + H2O => 2'-deoxyadenosine + phosphate  (cytosol)
   Genes: NOBPDFOK_01701 or NOBPDFOK_02172

99. Nucleoside triphosphate pyrophosphorylase (dgtp), EC 3.6.1.-, 3.6.1.19, 3.6.1.9
   dGTP(4-) + H2O => 2'-deoxyguanosine 5'-monophosphate(2-) + hydron + diphosphate(3-)  (cytosol)
   Genes: NOBPDFOK_04504 or NOBPDFOK_01663

100. 5'-nucleotidase (dGMP), EC 3.1.3.5, 3.1.3.89
   2'-deoxyguanosine 5'-monophosphate(2-) + H2O => 2'-deoxyguanosine + phosphate  (cytosol)
   Genes: NOBPDFOK_01701 or NOBPDFOK_02172 or NOBPDFOK_01030

101. Nucleoside triphosphate tripolyhydrolase, EC 3.1.5.1
   dGTP(4-) + H2O => 2'-deoxyguanosine + triphosphate(4-)  (cytosol)
   Genes: NOBPDFOK_04445

102. Nucleoside triphosphate pyrophosphorylase (atp), EC 3.6.1.8, 3.6.1.9
   ATP(4-) + H2O => adenosine 5'-monophosphate(2-) + hydron + diphosphate(3-)  (cytosol)
   Genes: NOBPDFOK_01663 or NOBPDFOK_03667

103. adenylate cyclase, EC 4.6.1.1
   ATP(4-) => 3',5'-cyclic AMP(1-) + diphosphate(3-)  (cytosol)
   Genes: NOBPDFOK_00581

104. 3',5'-cyclic-nucleotide phosphodiesterase, EC 3.1.4.17, 3.1.4.53
   3',5'-cyclic AMP(1-) + H2O => adenosine 5'-monophosphate(2-) + hydron  (cytosol)
   Genes: NOBPDFOK_03087 or NOBPDFOK_01368

105. Gp4G hydrolase
   P(1),P(4)-bis(5'-guanosyl) tetraphosphate(4-) + H2O => 2 GDP(3-) + 2 hydron  (cytosol)
   Genes: NOBPDFOK_04551

106. nucleoside-triphosphatase (GTP) (periplasm), EC 3.6.1.15, 3.6.1.5, 3.6.5.1
   GTP(4-) + H2O => GDP(3-) + hydron + phosphate  (periplasm)
   Genes: NOBPDFOK_03589

107. 5'-nucleotidase (dGMP), EC 3.1.3.5, 3.1.3.89
   2'-deoxyguanosine 5'-monophosphate(2-) + H2O => 2'-deoxyguanosine + phosphate  (periplasm)
   Genes: NOBPDFOK_05036 or NOBPDFOK_04067

108. 2',3'-cyclic-nucleotide phosphodiesterase (UMP) (periplasm), EC 3.1.4.16
   2',3'-cyclic UMP(1-) + H2O => 3'-UMP(2-) + hydron  (periplasm)
   Genes: NOBPDFOK_04790

109. 3'-nucleotidase (UMP) (periplasm), EC 3.1.3.6
   3'-UMP(2-) + H2O => phosphate + uridine  (periplasm)
   Genes: NOBPDFOK_04790 or NOBPDFOK_04165

110. 2',3'-cyclic-nucleotide phosphodiesterase (CMP) (periplasm), EC 3.1.4.16
   2',3'-cyclic CMP(1-) + H2O => 3'-CMP(2-) + hydron  (periplasm)
   Genes: NOBPDFOK_04790

111. 3'-nucleotidase (CMP) (periplasm), EC 3.1.3.6
   3'-CMP(2-) + H2O => cytidine + phosphate  (periplasm)
   Genes: NOBPDFOK_04790 or NOBPDFOK_04165 or NOBPDFOK_04165

112. 2',3'-cyclic-nucleotide phosphodiesterase (GMP) (periplasm), EC 3.1.4.16
   2',3'-cyclic GMP(1-) + H2O => guanosine 3'-monophosphate(2-) + hydron  (periplasm)
   Genes: NOBPDFOK_04790

113. 3'-nucleotidase (GMP) (periplasm), EC 3.1.3.6
   guanosine 3'-monophosphate(2-) + H2O => guanosine + phosphate  (periplasm)
   Genes: NOBPDFOK_04790 or NOBPDFOK_04165

114. 5'-nucleotidase (XMP), EC 3.1.3.5
   H2O + 5'-xanthylate(2-) => phosphate + xanthosine  (periplasm)
   Genes: NOBPDFOK_05036 or NOBPDFOK_04067

115. 5'-nucleotidase (dUMP), EC 3.1.3.5, 3.1.3.89
   dUMP(2-) + H2O => 2'-deoxyuridine + phosphate  (periplasm)
   Genes: NOBPDFOK_04067 or NOBPDFOK_05036

116. 5'-nucleotidase (UMP), EC 3.1.3.5
   H2O + uridine 5'-monophosphate(2-) => phosphate + uridine  (periplasm)
   Genes: NOBPDFOK_05036 or NOBPDFOK_04067 or NOBPDFOK_04165

117. 5'-nucleotidase (dCMP), EC 3.1.3.5, 3.1.3.89
   2'-deoxycytosine 5'-monophosphate(2-) + H2O => 2'-deoxycytidine + phosphate  (periplasm)
   Genes: NOBPDFOK_04067 or NOBPDFOK_05036

118. 5'-nucleotidase (CMP), EC 3.1.3.5, 3.1.3.91
   cytidine 5'-monophosphate(2-) + H2O => cytidine + phosphate  (periplasm)
   Genes: NOBPDFOK_04067 or NOBPDFOK_05036 or NOBPDFOK_04165

119. 5'-nucleotidase (dTMP), EC 3.1.3.35, 3.1.3.5, 3.1.3.89
   dTMP(2-) + H2O => phosphate + thymidine  (periplasm)
   Genes: NOBPDFOK_05036 or NOBPDFOK_04067

120. 5'-nucleotidase (dAMP), EC 3.1.3.5, 3.1.3.89
   2'-deoxyadenosine 5'-monophosphate(2-) + H2O => 2'-deoxyadenosine + phosphate  (periplasm)
   Genes: NOBPDFOK_04067 or NOBPDFOK_05036

121. 5'-nucleotidase (AMP), EC 3.1.3.5
   adenosine 5'-monophosphate(2-) + H2O => adenosine + phosphate  (periplasm)
   Genes: NOBPDFOK_04067 or NOBPDFOK_05036 or NOBPDFOK_04165

122. 5'-nucleotidase (GMP), EC 3.1.3.5
   guanosine 5'-monophosphate(2-) + H2O => guanosine + phosphate  (periplasm)
   Genes: NOBPDFOK_04067 or NOBPDFOK_05036 or NOBPDFOK_04165

123. 5'-nucleotidase (dIMP) (periplasm)
   2'-deoxyinosine 5'-phosphate(2-) + H2O => 2'-deoxyinosine + phosphate  (periplasm)
   Genes: NOBPDFOK_04067 or NOBPDFOK_05036

124. 2',3'-cyclic-nucleotide phosphodiesterase (AMP) (periplasm), EC 3.1.4.16
   2',3'-cyclic AMP(1-) + H2O => 3'-AMP(2-) + hydron  (periplasm)
   Genes: NOBPDFOK_04790

125. 3'-nucleotidase (AMP) (periplasm), EC 3.1.3.6
   3'-AMP(2-) + H2O => adenosine + phosphate  (periplasm)
   Genes: NOBPDFOK_04790 or NOBPDFOK_04165

126. 5'-nucleotidase (IMP), EC 3.1.3.5, 3.1.3.99
   H2O + IMP(2-) => inosine + phosphate  (periplasm)
   Genes: NOBPDFOK_04067 or NOBPDFOK_05036

127. 3',5'-cyclic-nucleotide phosphodiesterase, EC 3.1.4.17, 3.1.4.35
   3',5'-cyclic GMP(1-) + H2O => guanosine 5'-monophosphate(2-) + hydron  (cytosol)
   Genes: NOBPDFOK_03087

128. linear diguanylate phosphodiesterase
   pGpG(3-) + H2O => 2 guanosine 5'-monophosphate(2-) + hydron  (cytosol)
   Genes: NOBPDFOK_03273

Genes: NOBPDFOK_04315, NOBPDFOK_04480, NOBPDFOK_04073, NOBPDFOK_01901, NOBPDFOK_00554, NOBPDFOK_03440, NOBPDFOK_00797, NOBPDFOK_04619, NOBPDFOK_04504, NOBPDFOK_01663, NOBPDFOK_02385, NOBPDFOK_04445, NOBPDFOK_04617, NOBPDFOK_02012, NOBPDFOK_01617, NOBPDFOK_03324, NOBPDFOK_04070, NOBPDFOK_01701, NOBPDFOK_04628, NOBPDFOK_03899, NOBPDFOK_02172, NOBPDFOK_03662, NOBPDFOK_04436, NOBPDFOK_01922, NOBPDFOK_01030, NOBPDFOK_04078, NOBPDFOK_02934, NOBPDFOK_00724, NOBPDFOK_00765, NOBPDFOK_03476, NOBPDFOK_02475, NOBPDFOK_02211, NOBPDFOK_02768, NOBPDFOK_03667, NOBPDFOK_01162, NOBPDFOK_02314, NOBPDFOK_02386, NOBPDFOK_04207, NOBPDFOK_03931, NOBPDFOK_04551, NOBPDFOK_00581, NOBPDFOK_04849, NOBPDFOK_04662, NOBPDFOK_01723, NOBPDFOK_01498, NOBPDFOK_02283, NOBPDFOK_00823, NOBPDFOK_04837, NOBPDFOK_03589, NOBPDFOK_05036, NOBPDFOK_04067, NOBPDFOK_04790, NOBPDFOK_04165, NOBPDFOK_01451, NOBPDFOK_04571, NOBPDFOK_02667, NOBPDFOK_01549, NOBPDFOK_01548, NOBPDFOK_01547, NOBPDFOK_00774, NOBPDFOK_03087, NOBPDFOK_01368, NOBPDFOK_04607, NOBPDFOK_02310, NOBPDFOK_02311, NOBPDFOK_03216, NOBPDFOK_02742, NOBPDFOK_03029, NOBPDFOK_03545, NOBPDFOK_03086, NOBPDFOK_03561, NOBPDFOK_03273, NOBPDFOK_03562, NOBPDFOK_03025, NOBPDFOK_02678, NOBPDFOK_03559, NOBPDFOK_04965, NOBPDFOK_03560, NOBPDFOK_03563, NOBPDFOK_03558, GAP